filtered-Reactions.tbl (DriesClose/Validation-PaRMMoSaHN): homocysteine and cysteine interconversion
Organism: an organism or community that the file does not name
20 reactions and 3 genes.

1. L-Cystine L-Cysteine-lyase (deaminating), EC 4.4.1.1, 4.2.1.15
   H2O + L-Cystine <-> Pyruvate + NH3 + Thiocysteine  (cytosol)
   Genes: MAHDIM_00730 or MAHDIM_04655 or MAHDIM_11165

2. Selenomethionine methanethiol-lyase (deaminating), EC 4.4.1.1, 4.2.1.15
   H2O + Selenomethionine <-> NH3 + 2-Oxobutyrate + Methaneselenol  (cytosol)
   Genes: MAHDIM_00730 or MAHDIM_04655 or MAHDIM_11165

3. Selenocystathionine Lysteine-lyase (deaminating), EC 4.4.1.1, 4.2.1.15
   H2O + Selenocystathionine <-> NH3 + 2-Oxobutyrate + Selenocysteine  (cytosol)
   Genes: MAHDIM_00730 or MAHDIM_04655 or MAHDIM_11165

4. O-Acetylhomoserine succinate-lyase (adding cysteine), EC 2.5.1.48
   Selenocysteine + O-Acetylhomoserine <-> H+ + Acetate + Selenocystathionine  (cytosol)
   Genes: MAHDIM_00730 or MAHDIM_04655 or MAHDIM_11165

5. O-Acetyl-L-homoserine succinate-lyase (adding cysteine), EC 2.5.1.48
   O-Acetyl-L-homoserine + L-Cysteine <-> H+ + Acetate + Cystathionine  (cytosol)
   Genes: MAHDIM_00730 or MAHDIM_04655 or MAHDIM_11165

6. L-cystathionine cysteine-lyase (deaminating; 2-oxobutanoate-forming), EC 4.4.1.1, 4.2.1.15
   H2O + Cystathionine -> NH3 + 2-Oxobutyrate + L-Cysteine  (cytosol)
   Genes: MAHDIM_00730 or MAHDIM_04655 or MAHDIM_11165

7. L-Cysteine hydrogen-sulfide-lyase (deaminating; pyruvate-forming), EC 4.4.1.1, 4.2.1.15
   H2O + L-Cysteine -> H+ + Pyruvate + NH3 + H2S  (cytosol)
   Genes: MAHDIM_00730 or MAHDIM_04655 or MAHDIM_11165

8. O4-succinyl-L-homoserine:hydrogen sulfide S-(3-amino-3-carboxypropyl)transferase, EC 2.5.1.48
   H2S + O-Succinyl-L-homoserine <-> Homocysteine + Succinate  (cytosol)
   Genes: MAHDIM_00730 or MAHDIM_04655 or MAHDIM_11165

9. O-Succinyl-L-homoserine succinate-lyase (adding cysteine), EC 2.5.1.48
   H+ + Cystathionine + Succinate <-> L-Cysteine + O-Succinyl-L-homoserine  (cytosol)
   Genes: MAHDIM_00730 or MAHDIM_04655 or MAHDIM_11165

10. O-Succinyl-L-homoserine succinate-lyase (adding cysteine), EC 2.5.1.48
   L-Cysteine + O-Succinyl-L-homoserine <-> H+ + Succinate + (2R)-2-azaniumyl-4-{[(2R)-2-azaniumyl-2-carboxylatoethyl]sulfanyl}butanoate  (cytosol)
   Genes: MAHDIM_00730 or MAHDIM_04655 or MAHDIM_11165

11. O4-succinyl-L-homoserine:L-selenocysteine Se-(3-amino-3-carboxypropyl)transferase, EC 2.5.1.48
   Selenocysteine + O-Succinylhomoserine <-> H+ + Succinate + Selenocystathionine  (cytosol)
   Genes: MAHDIM_00730 or MAHDIM_04655 or MAHDIM_11165

12. Selenocystathionine L-homocysteine-lyase (deaminating), EC 4.4.1.13, 4.4.1.6, 4.4.1.8
   H2O + Selenocystathionine -> Pyruvate + NH3 + Selenohomocysteine  (cytosol)
   Genes: MAHDIM_00730 or MAHDIM_04655

13. O-phosphorylhomoserine:selenocysteine Se-(3-amino-3-carboxypropyl)transferase, EC 2.5.1.48
   Selenocysteine + O-Phosphorylhomoserine <-> Phosphate + H+ + Selenocystathionine  (cytosol)
   Genes: MAHDIM_00730 or MAHDIM_04655 or MAHDIM_11165

14. L-cystathionine L-homocysteine-lyase (deaminating; pyruvate-forming), EC 4.4.1.13, 4.4.1.6, 4.4.1.8
   H2O + (2R)-2-azaniumyl-4-{[(2R)-2-azaniumyl-2-carboxylatoethyl]sulfanyl}butanoate -> Pyruvate + NH3 + Homocysteine  (cytosol)
   Genes: MAHDIM_00730 or MAHDIM_04655

15. O-succinylhomoserine lyase (methanethiol), EC 2.5.1.48
   MTTL + O-Succinyl-L-homoserine -> H+ + L-Methionine + Succinate  (cytosol)
   Genes: MAHDIM_00730 or MAHDIM_04655 or MAHDIM_11165

16. Cystathionine L-homocysteine-lyase (deaminating), EC 4.4.1.13, 4.4.1.6, 4.4.1.8
   H2O + Cystathionine -> Pyruvate + NH3 + Homocysteine  (cytosol)
   Genes: MAHDIM_00730 or MAHDIM_04655

17. O-phosphorylhomoserine:selenocysteine Se-(3-amino-3-carboxypropyl)transferase, EC 2.5.1.48
   O-Phospho-L-homoserine + Selenocysteine -> Phosphate + Selenocystathionine  (cytosol)
   Genes: MAHDIM_00730 or MAHDIM_04655 or MAHDIM_11165

18. S-Alkyl-L-cysteine alkylthiol-lyase (deaminating), EC 4.4.1.13, 4.4.1.6, 4.4.1.8
   H2O + H+ + S-Alkyl-L-cysteine -> Pyruvate + NH3 + Alkyl thiol  (cytosol)
   Genes: MAHDIM_00730 or MAHDIM_04655

19. RS-CH2-CH(NH3+)COO- thiol-lyase (deaminating), EC 4.4.1.13, 4.4.1.6, 4.4.1.8
   H2O + H+ + S-Aryl-L-cysteine -> Pyruvate + NH3 + RSH  (cytosol)
   Genes: MAHDIM_00730 or MAHDIM_04655

20. 2-Aminobut-2-enoate aminohydrolase (spontaneous), EC 4.4.1.1, 4.2.1.15
   H2O + 2-Aminobut-2-enoate -> NH3 + 2-Oxobutyrate  (cytosol)
   Genes: MAHDIM_00730 or MAHDIM_04655 or MAHDIM_11165

Genes: MAHDIM_00730, MAHDIM_04655, MAHDIM_11165